One subsystem of AGORA2 Escherichia coli H591, a genome-scale metabolic model of Escherichia coli H591, version 2.01: 15 reactions and 18 genes.

1. Erythrose 4-phosphate dehydrogenase, EC 1.2.1.72
   D-Erythrose 4-phosphate + Water + Nicotinamide adenine dinucleotide <-> 4-Phospho-D-erythronate + 2 proton + Nicotinamide adenine dinucleotide - reduced  (cytosol)
   Genes: 656408.3.1547.peg
   MetaNetX MNXR1822

2. Erythronate 4-phosphate (4per) dehydrogenase, EC 1.1.1.290
   4-Phospho-D-erythronate + Nicotinamide adenine dinucleotide <-> proton + Nicotinamide adenine dinucleotide - reduced + 2-Oxo-3-hydroxy-4-phosphobutanoate  (cytosol)
   Genes: 656408.3.2567_3.peg
   MetaNetX MNXR4160

3. O-Phospho-4-hydroxy-L-threonine:2-oxoglutarate aminotransferase, EC 2.6.1.52
   L-glutamate + 2-Oxo-3-hydroxy-4-phosphobutanoate <-> 2-Oxoglutarate + O-Phospho-4-hydroxy-L-threonine  (cytosol)
   Genes: 656408.3.969.peg
   MetaNetX MNXR32039

4. 4-Hydroxy-L-threonine synthase, EC 4.2.3.1
   Water + O-Phospho-4-hydroxy-L-threonine -> 4-Hydroxy-L-threonine + hydrogenphosphate  (cytosol)
   Genes: ECPG_RS01040 or WP_000781067.1
   MetaNetX MNXR239

5. NAD-dependent threonine 4-phosphate dehydrogenase, EC 1.1.1.262
   Nicotinamide adenine dinucleotide + O-Phospho-4-hydroxy-L-threonine <-> 2-Amino-3-oxo-4-phosphonooxybutyrate + proton + Nicotinamide adenine dinucleotide - reduced  (cytosol)
   Genes: 656408.3.5004_6.peg
   MetaNetX MNXR85368

6. 4-hydroxythreonine-4-phosphate dehydrogenase, EC 1.1.1.262
   2-Amino-3-oxo-4-phosphonooxybutyrate + proton -> 3-Amino-2-oxopropyl phosphate + Carbon dioxide  (cytosol)
   Genes: ECPG_RS00815
   MetaNetX MNXR85587

7. pyridoxine 5-phosphate synthase, EC 2.6.99.2
   3-Amino-2-oxopropyl phosphate + 1-deoxy-D-xylulose 5-phosphate -> 2 Water + proton + Pyridoxine 5-phosphate + hydrogenphosphate  (cytosol)
   Genes: 656408.3.2859.peg
   MetaNetX MNXR8716

8. Pyridoxine 5-Phosphate Oxidase, EC 1.4.3.5
   O2 + Pyridoxine 5-phosphate -> Hydrogen peroxide + Pyridoxal 5-phosphate  (cytosol)
   Genes: 656408.3.1783.peg
   MetaNetX MNXR4138

9. Pyridoxal 5-Phosphate Phosphatase, EC 3.1.3.74
   Water + Pyridoxal 5-phosphate -> hydrogenphosphate + Pyridoxal  (cytosol)
   Genes: 656408.3.708_16.peg
   Rhea 20536; KEGG R00173; MetaNetX MNXR103368

10. Pyridoxal Kinase, EC 2.7.1.35
   ATP + Pyridoxal -> ADP + proton + Pyridoxal 5-phosphate  (cytosol)
   Genes: 656408.3.1781_11.peg or 656408.3.2706_11.peg
   Rhea 10227; KEGG R00174; MetaNetX MNXR103361

11. pyridoxine 5-phosphate oxidase (anaerboic, EC 1.4.3.5
   Nicotinamide adenine dinucleotide + Pyridoxine 5-phosphate -> proton + Nicotinamide adenine dinucleotide - reduced + Pyridoxal 5-phosphate  (cytosol)

12. 4-(phosphonooxy)threonine:NAD oxidoreductase
   Nicotinamide adenine dinucleotide + O-Phospho-4-hydroxy-L-threonine <-> 3-Amino-2-oxopropyl phosphate + Carbon dioxide + Nicotinamide adenine dinucleotide - reduced  (cytosol)
   Genes: ECPG_RS00815

13. Pyridoxamine Kinase, EC 2.7.1.35
   ATP + Pyridoxamine -> ADP + proton + Pyridoxamine 5-phosphate  (cytosol)
   Genes: (ECPG_RS11120 or ECPG_RS15265 or WP_000789751.1) or (ECPG_RS01045 or WP_000241660.1)
   Rhea 25107; KEGG R02493; MetaNetX MNXR103357

14. Pyridoxamine 5-Phosphate Oxidase, EC 1.4.3.5
   Water + O2 + Pyridoxamine 5-phosphate -> Hydrogen peroxide + Ammonium + Pyridoxal 5-phosphate  (cytosol)
   Genes: ECPG_RS15255
   MetaNetX MNXR84084

15. Pyridoxine Kinase, EC 2.7.1.35
   ATP + Pyridoxine -> ADP + proton + Pyridoxine 5-phosphate  (cytosol)
   Genes: (ECPG_RS11120 or ECPG_RS15265 or WP_000789751.1) or (WP_000241660.1 or ECPG_RS01045)
   Rhea 25111; KEGG R01909; MetaNetX MNXR103362

Genes: ECPG_RS01040, WP_000781067.1, ECPG_RS00815, 656408.3.1547.peg, 656408.3.969.peg, 656408.3.1783.peg, 656408.3.2859.peg, 656408.3.2567_3.peg, 656408.3.5004_6.peg, ECPG_RS15255, ECPG_RS11120, ECPG_RS15265, WP_000789751.1, ECPG_RS01045, WP_000241660.1, 656408.3.1781_11.peg, 656408.3.2706_11.peg, 656408.3.708_16.peg

Subsystem: Vitamin B6 metabolism